Path2Models BMID000000140847: Pentose phosphate pathway
Organism: Chlamydophila felis (strain Fe/C-56)
16 reactions and 22 genes.
The model assigns no subsystems; reactions are grouped by the KEGG pathway of their KEGG reaction, so a group may be only a fragment of its pathway. Arrows are two-way because the pipeline did not curate directions.

1. D-fructose-1,6-bisphosphate D-glyceraldehyde-3-phosphate-lyase (glycerone-phosphate-forming), EC 4.1.2.13
   D-fructofuranose 1,6-bisphosphate(4-) <=> D-glyceraldehyde 3-phosphate + glycerone phosphate  (intracellular)
   Genes: CF0509 or MetaCyc_GJCG_533_MONOMER
   KEGG R01068, R01070

2. Sedoheptulose-7-phosphate:D-glyceraldehyde-3-phosphate glycolaldehyde transferase, EC 2.2.1.1
   sedoheptulose 7-phosphate(2-) + D-glyceraldehyde 3-phosphate <=> D-xylulose 5-phosphate(2-) + D-ribose 5-phosphate  (intracellular)
   Genes: CF0141 or MetaCyc_GJCG_148_MONOMER
   KEGG R01641

3. ATP:D-ribose-5-phosphate diphosphotransferase, EC 2.7.6.1
   H(+) + AMP + 5-phosphoribosyl diphosphate <=> ATP + D-ribose 5-phosphate  (intracellular)
   Genes: CF0433 or MetaCyc_GJCG_453_MONOMER
   KEGG R01049

4. D-ribose-5-phosphate aldose-ketose-isomerase, EC 5.3.1.20, 5.3.1.6
   D-ribulose 5-phosphate(2-) <=> D-ribose 5-phosphate  (intracellular)
   Genes: CF0371 or MetaCyc_GJCG_387_MONOMER
   KEGG R01056

5. D-Ribulose-5-phosphate 3-epimerase, EC 5.1.3.1
   D-xylulose 5-phosphate(2-) <=> D-ribulose 5-phosphate(2-)  (intracellular)
   Genes: CF0457 or MetaCyc_GJCG_477_MONOMER
   KEGG R01529

6. 6-phospho-D-gluconate:NADP+ 2-oxidoreductase (decarboxylating), EC 1.1.1.-, 1.1.1.44
   CO(2) + D-ribulose 5-phosphate(2-) + NADPH <=> 6-phosphonatooxy-D-gluconate + NADP(+)  (intracellular)
   Genes: CF0576 or MetaCyc_GJCG_600_MONOMER
   KEGG R01528

7. 6-Phospho-D-glucono-1,5-lactone lactonohydrolase, EC 3.1.1.31
   H2O + 6-O-phosphono-D-glucono-1,5-lactone <=> H(+) + 6-phosphonatooxy-D-gluconate  (intracellular)
   Genes: CF0469 or MetaCyc_GJCG_489_MONOMER
   KEGG R02035

8. D-glucose-6-phosphate:NADP+ 1-oxidoreductase, EC 1.1.1.49
   H(+) + 6-O-phosphono-D-glucono-1,5-lactone + NADPH <=> NADP(+) + beta-D-glucose 6-phosphate(2-)  (intracellular)
   Genes: CF0468 or MetaCyc_GJCG_488_MONOMER
   KEGG R00835, R02736

9. alpha-D-Glucose 6-phosphate ketol-isomerase, EC 5.1.3.15, 5.3.1.9
   alpha-D-glucose 6-phosphate(2-) <=> beta-D-glucose 6-phosphate(2-)  (intracellular)
   Genes: CF0280
   KEGG R02739

10. D-glyceraldehyde 3-phosphate:NADP+ oxidoreductase, EC 1.2.1.9
   H2O + NADP(+) + D-glyceraldehyde 3-phosphate <=> 2 H(+) + 3-phospho-D-glycerate + NADPH  (intracellular)
   Genes: MetaCyc_GJCG_924_MONOMER
   KEGG R01058

11. D-Fructose 6-phosphate:D-glyceraldehyde-3-phosphate glycolaldehyde transferase, EC 2.2.1.1
   D-xylulose 5-phosphate(2-) + D-erythrose 4-phosphate(2-) <=> D-glyceraldehyde 3-phosphate + beta-D-fructofuranose 6-phosphate(2-)  (intracellular)
   Genes: CF0141 or MetaCyc_GJCG_148_MONOMER
   KEGG R01067, R01830

12. sedoheptulose-7-phosphate:D-glyceraldehyde-3-phosphate glyceronetransferase, EC 2.2.1.2
   D-erythrose 4-phosphate(2-) + beta-D-fructofuranose 6-phosphate(2-) <=> sedoheptulose 7-phosphate(2-) + D-glyceraldehyde 3-phosphate  (intracellular)
   Genes: CF0322 or MetaCyc_GJCG_337_MONOMER
   KEGG R01827, R08575

13. ATP:D-fructose-6-phosphate 1-phosphotransferase, EC 2.7.1.11
   H(+) + D-fructofuranose 1,6-bisphosphate(4-) + ADP <=> ATP + beta-D-fructofuranose 6-phosphate(2-)  (intracellular)
   Genes: CF0395
   KEGG R00756, R04779

14. alpha-D-Glucose 6-phosphate ketol-isomerase, EC 5.3.1.9
   beta-D-fructofuranose 6-phosphate(2-) <=> alpha-D-glucose 6-phosphate(2-)  (intracellular)
   Genes: CF0280 or MetaCyc_GJCG_292_MONOMER
   KEGG R02740

15. D-Fructose-1,6-bisphosphate 1-phosphohydrolase, EC 3.1.3.11
   H2O + D-fructofuranose 1,6-bisphosphate(4-) <=> beta-D-fructofuranose 6-phosphate(2-) + phosphate  (intracellular)
   Genes: CF0395
   KEGG R00762, R04780

16. ADP:D-fructose-6-phosphate 1-phosphotransferase, EC 2.7.1.146
   H(+) + AMP + D-fructofuranose 1,6-bisphosphate(4-) <=> ADP + beta-D-fructofuranose 6-phosphate(2-)  (intracellular)
   Genes: CF0395
   KEGG R05805, R09084

Genes: CF0509, MetaCyc_GJCG_533_MONOMER, CF0395, CF0280, MetaCyc_GJCG_292_MONOMER, CF0433, MetaCyc_GJCG_453_MONOMER, CF0141, MetaCyc_GJCG_148_MONOMER, CF0371, MetaCyc_GJCG_387_MONOMER, CF0457, MetaCyc_GJCG_477_MONOMER, CF0576, MetaCyc_GJCG_600_MONOMER, CF0469, MetaCyc_GJCG_489_MONOMER, CF0468, MetaCyc_GJCG_488_MONOMER, CF0322, MetaCyc_GJCG_337_MONOMER, MetaCyc_GJCG_924_MONOMER